One subsystem of bin27_SPAdes_re-assembly_contigs.fa_assembly.RAST.mdl (vicru93/Community-scale-metabolic-modelling-in-AD), a genome-scale metabolic model of an organism or community that the file does not name: 12 reactions and 13 genes.
The model file names no subsystems; reactions are grouped by the subsystem or pathway that their identifiers have in BiGG, VMH, KEGG or MetaCyc, so a group may be only a fragment of its pathway.

1. Nicotinamide ribonucleotide phosphohydrolase, EC 3.1.3.5
   H2O + Nicotinamide ribonucleotide → Phosphate + N-Ribosylnicotinamide  (cytosol)
   Genes: bin27_SPAdes_re-assembly_contigs.fa_assembly.RAST.CDS.2750_mRNA and bin27_SPAdes_re-assembly_contigs.fa_assembly.RAST.CDS.2750
   Rhea 30818, 30816; KEGG R02323; MetaNetX MNXR101970

2. L-aspartate:NAD+ oxidoreductase (deaminating), EC 1.4.1.21
   NAD + L-Aspartate → NADH + 2 H+ + Iminoaspartate  (cytosol)
   Genes: bin27_SPAdes_re-assembly_contigs.fa_assembly.RAST.CDS.1635_mRNA and bin27_SPAdes_re-assembly_contigs.fa_assembly.RAST.CDS.1635
   Rhea 42443; KEGG R07410; MetaNetX MNXR96089

3. glycerone phosphate:iminosuccinate alkyltransferase (cyclizing), EC 2.5.1.72
   Glycerone-phosphate + Iminoaspartate → 2 H2O + Phosphate + Quinolinate  (cytosol)
   Genes: bin27_SPAdes_re-assembly_contigs.fa_assembly.RAST.CDS.114 and bin27_SPAdes_re-assembly_contigs.fa_assembly.RAST.CDS.114_mRNA
   Rhea 25889, 25891; KEGG R04292; MetaNetX MNXR103400

4. Nicotinate-nucleotide:pyrophosphate phosphoribosyltransferase (carboxylating), EC 2.4.2.19
   H+ + PRPP + Quinolinate → CO2 + PPi + Nicotinate ribonucleotide  (cytosol)
   Genes: bin27_SPAdes_re-assembly_contigs.fa_assembly.RAST.CDS.1636_mRNA and bin27_SPAdes_re-assembly_contigs.fa_assembly.RAST.CDS.1636
   Rhea 12735, 12736; KEGG R03348; MetaNetX MNXR101980

5. Nicotinate D-ribonucleotide phosphohydrolase, EC 3.1.3.5
   H2O + Nicotinate ribonucleotide → Phosphate + Nicotinate D-ribonucleoside  (cytosol)
   Genes: bin27_SPAdes_re-assembly_contigs.fa_assembly.RAST.CDS.2750_mRNA and bin27_SPAdes_re-assembly_contigs.fa_assembly.RAST.CDS.2750
   Rhea 30938; KEGG R03346; MetaNetX MNXR102027

6. ATP:nicotinamide-nucleotide adenylyltransferase, EC 2.7.7.1, 2.7.7.18
   ATP + Nicotinate ribonucleotide → PPi + Deamido-NAD  (cytosol)
   Rhea 22863, 22861; KEGG R03005; MetaNetX MNXR101978

7. Deamido-NAD+:L-glutamine amido-ligase (AMP-forming), EC 6.3.5.1
   H2O + ATP + L-Glutamine + Deamido-NAD → NAD + PPi + AMP + L-Glutamate + 2 H+  (cytosol)
   Genes: bin27_SPAdes_re-assembly_contigs.fa_assembly.RAST.CDS.87
   Rhea 24385, 24387; KEGG R00257; MetaNetX MNXR97678

8. deamido-NAD+:ammonia ligase (AMP-forming), EC 6.3.5.1, 6.3.1.5
   ATP + NH3 + Deamido-NAD → NAD + PPi + AMP + 2 H+  (cytosol)
   Genes: bin27_SPAdes_re-assembly_contigs.fa_assembly.RAST.CDS.87
   Rhea 21191, 21189; KEGG R00189; MetaNetX MNXR101897

9. ATP:nicotinamide-nucleotide adenylyltransferase, EC 2.7.7.1, 2.7.7.18
   ATP + Nicotinamide ribonucleotide → NAD + PPi  (cytosol)
   Genes: bin27_SPAdes_re-assembly_contigs.fa_assembly.RAST.CDS.836 and bin27_SPAdes_re-assembly_contigs.fa_assembly.RAST.CDS.836_mRNA
   Rhea 21363, 21361; KEGG R00137; MetaNetX MNXR95841

10. L-aspartate:NADP+ oxidoreductase (deaminating), EC 1.4.1.21
   NADP + L-Aspartate → NADPH + 2 H+ + Iminoaspartate  (cytosol)
   Genes: bin27_SPAdes_re-assembly_contigs.fa_assembly.RAST.CDS.1635_mRNA and bin27_SPAdes_re-assembly_contigs.fa_assembly.RAST.CDS.1635
   Rhea 42447; KEGG R07407; MetaNetX MNXR96090

11. ATP:NAD+ 2'-phosphotransferase, EC 2.7.1.23
   ATP + NAD ⇌ NADP + ADP + H+  (cytosol)
   Genes: bin27_SPAdes_re-assembly_contigs.fa_assembly.RAST.CDS.229 and bin27_SPAdes_re-assembly_contigs.fa_assembly.RAST.CDS.229_mRNA
   Rhea 18632, 18630; KEGG R00104; MetaNetX MNXR101882

12. Nicotinate D-ribonucleotide:diphosphate phosphoribosyltransferase, EC 2.4.2.11
   PRPP + Niacin → PPi + Nicotinate ribonucleotide  (cytosol)
   Rhea 36166, 13396; KEGG R01724; MetaNetX MNXR101910, MNXR101909

Genes: bin27_SPAdes_re-assembly_contigs.fa_assembly.RAST.CDS.114, bin27_SPAdes_re-assembly_contigs.fa_assembly.RAST.CDS.114_mRNA, bin27_SPAdes_re-assembly_contigs.fa_assembly.RAST.CDS.2750_mRNA, bin27_SPAdes_re-assembly_contigs.fa_assembly.RAST.CDS.2750, bin27_SPAdes_re-assembly_contigs.fa_assembly.RAST.CDS.87, bin27_SPAdes_re-assembly_contigs.fa_assembly.RAST.CDS.1635_mRNA, bin27_SPAdes_re-assembly_contigs.fa_assembly.RAST.CDS.1635, bin27_SPAdes_re-assembly_contigs.fa_assembly.RAST.CDS.1636_mRNA, bin27_SPAdes_re-assembly_contigs.fa_assembly.RAST.CDS.1636, bin27_SPAdes_re-assembly_contigs.fa_assembly.RAST.CDS.836, bin27_SPAdes_re-assembly_contigs.fa_assembly.RAST.CDS.836_mRNA, bin27_SPAdes_re-assembly_contigs.fa_assembly.RAST.CDS.229, bin27_SPAdes_re-assembly_contigs.fa_assembly.RAST.CDS.229_mRNA

Subsystem: Nicotinate and nicotinamide metabolism